Homo sapiens (RyanYip-Kat/scCompass): Tetrahydrobiopterin
Organism: Homo sapiens
9 reactions and 5 genes.

- GTP + H2O → 2-Amino-4-hydroxy-6-(erythro-1,2,3-trihydroxypropyl)dihydropteridine triphosphate + Formate + H+ in the cytosol. GTP cyclohydrolase I (EC 3.5.4.16), encoded by GCH1.
- 2-Amino-4-hydroxy-6-(erythro-1,2,3-trihydroxypropyl)dihydropteridine triphosphate → 6-Pyruvoyl-5,6,7,8-tetrahydropterin + Inorganic triphosphate in the cytosol. 6-pyruvoyltetrahydropterin synthase (EC 4.2.3.12), encoded by PTS.
- 6-Pyruvoyl-5,6,7,8-tetrahydropterin + 2 H+ + 2 NADPH → 2 NADP+ + Tetrahydrobiopterin in the cytosol. Sepiapterin reductase (EC 1.1.1.153), encoded by SPR.
- GTP + H2O → 2-Amino-4-hydroxy-6-(erythro-1,2,3-trihydroxypropyl)dihydropteridine triphosphate + Formate + H+ in the nucleus. GTP cyclohydrolase I, nuclear (EC 3.5.4.16), encoded by GCH1.
- 2-Amino-4-hydroxy-6-(erythro-1,2,3-trihydroxypropyl)dihydropteridine triphosphate → 6-Pyruvoyl-5,6,7,8-tetrahydropterin + Inorganic triphosphate in the nucleus. 6-pyruvoyltetrahydropterin synthase, nuclear (EC 4.2.3.12), encoded by PTS.
- 6-Pyruvoyl-5,6,7,8-tetrahydropterin + 2 H+ + 2 NADPH → 2 NADP+ + Tetrahydrobiopterin in the nucleus. Sepiapterin reductase, nuclear (EC 1.1.1.153), encoded by SPR.
- Thbpt4acam c → 6,7-Dihydrobiopterin + H2O in the cytosol. Tetrahydrobiopterin-4a-carbinolamine dehydratase, encoded by PCBD1 or PCBD1.
- 6,7-Dihydrobiopterin + H+ + NADH → NAD+ + Tetrahydrobiopterin in the cytosol. 6,7-dihydropteridine reductase (EC 1.5.1.34), encoded by QDPR.
- 5-Methyltetrahydrofolate + 6,7-Dihydrobiopterin → H+ + 5,10-Methylenetetrahydrofolate + Tetrahydrobiopterin in the cytosol. 6,7-dihydropteridine reduction, no gene assigned.